Pathway: Biosynthesis of secondary metabolites - Cryptomeria japonica (Japanese cedar) (part 1 of 4)
KEGG pathway cjf01110
Organism: Cryptomeria japonica (Japanese cedar) (Eukaryotes > Plants > other Seed plants > Cypress family)
Derived from the reference map by orthology, which does not show that the pathway is active here.
Class: Pathway map

Tocopherol/tocotorienol biosynthesis, homogentisate + phytyl/geranylgeranyl-PP => tocopherol/tocotorienol (module M00112, complete in this genome):
Step 1: Phytyl diphosphate + Homogentisate <=> 2-Methyl-6-phytylquinol. Phytyl diphosphate + Homogentisate <=> 2-Methyl-6-phytylquinol + Diphosphate + CO2 (R07500, EC 2.5.1.115). Catalysed by homogentisate phytyltransferase / homogentisate geranylgeranyltransferase: 131029613.
Step 2: 2-Methyl-6-phytylquinol <=> 2,3-Dimethyl-5-phytylquinol. 2-Methyl-6-phytylquinol + S-Adenosyl-L-methionine <=> 2,3-Dimethyl-5-phytylquinol + S-Adenosyl-L-homocysteine (R07501, EC 2.1.1.295). Catalysed by MPBQ/MSBQ methyltransferase: 131028331, 131028332.
Step 3: 2,3-Dimethyl-5-phytylquinol <=> gamma-Tocopherol (R07502, EC 5.5.1.24). Catalysed by tocopherol cyclase: 131028826.
Step 4: gamma-Tocopherol <=> alpha-Tocopherol. S-Adenosyl-L-methionine + gamma-Tocopherol <=> S-Adenosyl-L-homocysteine + alpha-Tocopherol (R07236, EC 2.1.1.95). Catalysed by tocopherol O-methyltransferase: 131055531.
Step 5: From the product of step 1: 2-Methyl-6-phytylquinol <=> delta-Tocopherol (R07503, EC 5.5.1.24). Catalysed by tocopherol cyclase: 131028826.
Step 6: delta-Tocopherol <=> beta-Tocopherol. delta-Tocopherol + S-Adenosyl-L-methionine <=> beta-Tocopherol + S-Adenosyl-L-homocysteine (R07504, EC 2.1.1.95). Catalysed by tocopherol O-methyltransferase: 131055531.
Step 7: From the substrate of step 1: Geranylgeranyl diphosphate + Homogentisate <=> 6-Geranylgeranyl-2-methylbenzene-1,4-diol. Geranylgeranyl diphosphate + Homogentisate <=> Diphosphate + 6-Geranylgeranyl-2-methylbenzene-1,4-diol + CO2 (R10708, EC 2.5.1.116). Catalysed by homogentisate phytyltransferase / homogentisate geranylgeranyltransferase: 131029613.
Step 8: 6-Geranylgeranyl-2-methylbenzene-1,4-diol <=> 6-Geranylgeranyl-2,3-dimethylbenzene-1,4-diol. S-Adenosyl-L-methionine + 6-Geranylgeranyl-2-methylbenzene-1,4-diol <=> S-Adenosyl-L-homocysteine + 6-Geranylgeranyl-2,3-dimethylbenzene-1,4-diol (R10710, EC 2.1.1.295). Catalysed by MPBQ/MSBQ methyltransferase: 131028331, 131028332.
Step 9: 6-Geranylgeranyl-2,3-dimethylbenzene-1,4-diol <=> gamma-Tocotrienol. gamma-Tocotrienol <=> 6-Geranylgeranyl-2,3-dimethylbenzene-1,4-diol (R10624, EC 5.5.1.24). Catalysed by tocopherol cyclase: 131028826.
Step 10: gamma-Tocotrienol <=> alpha-Tocotrienol. S-Adenosyl-L-methionine + gamma-Tocotrienol <=> S-Adenosyl-L-homocysteine + alpha-Tocotrienol (R10491, EC 2.1.1.95). Catalysed by tocopherol O-methyltransferase: 131055531.
Step 11: From the product of step 7: 6-Geranylgeranyl-2-methylbenzene-1,4-diol <=> delta-Tocotrienol. delta-Tocotrienol <=> 6-Geranylgeranyl-2-methylbenzene-1,4-diol (R10623, EC 5.5.1.24). Catalysed by tocopherol cyclase: 131028826.
Step 12: delta-Tocotrienol <=> beta-Tocotrienol. S-Adenosyl-L-methionine + delta-Tocotrienol <=> S-Adenosyl-L-homocysteine + beta-Tocotrienol (R10492, EC 2.1.1.95). Catalysed by tocopherol O-methyltransferase: 131055531.

Phytosterol biosynthesis, squalene 2,3-epoxide => campesterol/sitosterol (module M00917, complete in this genome):
Step 1: (S)-2,3-Epoxysqualene <=> Cycloartenol (R03200, EC 5.4.99.8). Catalysed by cycloartenol synthase: 131076472.
Step 2: Cycloartenol <=> 24-Methylidenecycloartanol. Reaction R07481. No gene is listed for this step.
Step 3: 24-Methylidenecycloartanol <=> 3beta-Hydroxy-4beta,14alpha-dimethyl-9beta,19-cyclo-5alpha-ergost-24(24(1))-en-4alpha-carboxylate. Reaction R12377. No gene is listed for this step.
Step 4: 3beta-Hydroxy-4beta,14alpha-dimethyl-9beta,19-cyclo-5alpha-ergost-24(24(1))-en-4alpha-carboxylate <=> Cycloeucalenone. Reaction R12371. No gene is listed for this step.
Step 5: Cycloeucalenone <=> Cycloeucalenol. Reaction R12399. No gene is listed for this step.
Step 6: Cycloeucalenol <=> Obtusifoliol (R03775, EC 5.5.1.9). Catalysed by cycloeucalenol cycloisomerase: 131042902.
Step 7: Obtusifoliol <=> 4alpha-Methyl-5alpha-ergosta-8,14,24(28)-trien-3beta-ol. Obtusifoliol + 3 [Reduced NADPH---hemoprotein reductase] + 3 Oxygen <=> 4alpha-Methyl-5alpha-ergosta-8,14,24(28)-trien-3beta-ol + Formate + 3 [Oxidized NADPH---hemoprotein reductase] + 4 H2O (R05731, EC 1.14.14.154). Catalysed by sterol 14alpha-demethylase: 131049157.
Step 8: 4alpha-Methyl-5alpha-ergosta-8,14,24(28)-trien-3beta-ol <=> 4alpha-Methylfecosterol. 4alpha-Methyl-5alpha-ergosta-8,14,24(28)-trien-3beta-ol + NADPH + H+ <=> 4alpha-Methylfecosterol + NADP+ (R07483, EC 1.3.1.70). Catalysed by Delta14-sterol reductase: 131035230.
Step 9: 4alpha-Methylfecosterol <=> 24-Methylenelophenol (R07484, EC 5.3.3.5). Catalysed by cholestenol Delta-isomerase: 131029441.
Step 10: 24-Methylenelophenol <=> 24-Ethylidenelophenol. Reaction R05776. No gene is listed for this step.
Step 11: 24-Ethylidenelophenol <=> 4alpha-Carboxy-stigmasta-7,24(24(1))-dien-3beta-ol. 24-Ethylidenelophenol + 6 Ferrocytochrome b5 + 3 Oxygen + 6 H+ <=> 4alpha-Carboxy-stigmasta-7,24(24(1))-dien-3beta-ol + 6 Ferricytochrome b5 + 4 H2O (R12379, EC 1.14.18.11). Catalysed by plant 4alpha-monomethylsterol monooxygenase: 131054653.
Step 12: 4alpha-Carboxy-stigmasta-7,24(24(1))-dien-3beta-ol <=> Avenastenone. Reaction R12376. No gene is listed for this step.
Step 13: Avenastenone <=> Delta7-Avenasterol. Reaction R12401. No gene is listed for this step.
Step 14: Delta7-Avenasterol <=> 5-Dehydroavenasterol. Delta7-Avenasterol + 2 Ferrocytochrome b5 + Oxygen + 2 H+ <=> 5-Dehydroavenasterol + 2 Ferricytochrome b5 + 2 H2O (R07486, EC 1.14.19.20). Catalysed by Delta7-sterol 5-desaturase: 131073260.
Step 15: 5-Dehydroavenasterol <=> Isofucosterol (R07487, EC 1.3.1.21). Catalysed by 7-dehydrocholesterol reductase: 131060042.
Step 16: Isofucosterol <=> beta-Sitosterol. Reaction R07488. No gene is listed for this step.
Step 17: From the product of step 9: 24-Methylenelophenol <=> 3beta-Hydroxyergosta-7,24(24(1))-dien-4alpha-carboxylate. 24-Methylenelophenol + 6 Ferrocytochrome b5 + 3 Oxygen + 6 H+ <=> 3beta-Hydroxyergosta-7,24(24(1))-dien-4alpha-carboxylate + 6 Ferricytochrome b5 + 4 H2O (R12378, EC 1.14.18.11). Catalysed by plant 4alpha-monomethylsterol monooxygenase: 131054653.
Step 18: 3beta-Hydroxyergosta-7,24(24(1))-dien-4alpha-carboxylate <=> Episterone. Reaction R12375. No gene is listed for this step.
Step 19: Episterone <=> Episterol. Reaction R12400. No gene is listed for this step.
Step 20: Episterol <=> 5-Dehydroepisterol. Episterol + 2 Ferrocytochrome b5 + Oxygen + 2 H+ <=> 5-Dehydroepisterol + 2 Ferricytochrome b5 + 2 H2O (R07491, EC 1.14.19.20). Catalysed by Delta7-sterol 5-desaturase: 131073260.
Step 21: 5-Dehydroepisterol <=> 24-Methylenecholesterol (R07492, EC 1.3.1.21). Catalysed by 7-dehydrocholesterol reductase: 131060042.
Step 22: 24-Methylenecholesterol <=> Campesterol. Reaction R07493. No gene is listed for this step.

Phylloquinone biosynthesis, chorismate (+ phytyl-PP) => phylloquinol (module M00932, complete in this genome):
Step 1: Chorismate <=> Isochorismate (R01717, EC 5.4.4.2). Catalysed by menaquinone-specific isochorismate synthase: 131065758; isochorismate synthase / 2-succinyl-5-enolpyruvyl-6-hydroxy-3-cyclohexene-1-carboxylate synthase / 2-succinyl-6-hydroxy-2,4-cyclohexadiene-1-carboxylate synthase / o-succinylbenzoate synthase: 131059381.
Step 2: Isochorismate <=> 2-Succinyl-5-enolpyruvyl-6-hydroxy-3-cyclohexene-1-carboxylate. Isochorismate + 2-Oxoglutarate <=> 2-Succinyl-5-enolpyruvyl-6-hydroxy-3-cyclohexene-1-carboxylate + CO2 (R08165, EC 2.2.1.9). Catalysed by isochorismate synthase / 2-succinyl-5-enolpyruvyl-6-hydroxy-3-cyclohexene-1-carboxylate synthase / 2-succinyl-6-hydroxy-2,4-cyclohexadiene-1-carboxylate synthase / o-succinylbenzoate synthase: 131059381.
Step 3: 2-Succinyl-5-enolpyruvyl-6-hydroxy-3-cyclohexene-1-carboxylate <=> (1R,6R)-6-Hydroxy-2-succinylcyclohexa-2,4-diene-1-carboxylate. 2-Succinyl-5-enolpyruvyl-6-hydroxy-3-cyclohexene-1-carboxylate <=> (1R,6R)-6-Hydroxy-2-succinylcyclohexa-2,4-diene-1-carboxylate + Pyruvate (R08166, EC 4.2.99.20). Catalysed by isochorismate synthase / 2-succinyl-5-enolpyruvyl-6-hydroxy-3-cyclohexene-1-carboxylate synthase / 2-succinyl-6-hydroxy-2,4-cyclohexadiene-1-carboxylate synthase / o-succinylbenzoate synthase: 131059381.
Step 4: (1R,6R)-6-Hydroxy-2-succinylcyclohexa-2,4-diene-1-carboxylate <=> 2-Succinylbenzoate. 2-Succinylbenzoate + H2O <=> (1R,6R)-6-Hydroxy-2-succinylcyclohexa-2,4-diene-1-carboxylate (R04031, EC 4.2.1.113). Catalysed by isochorismate synthase / 2-succinyl-5-enolpyruvyl-6-hydroxy-3-cyclohexene-1-carboxylate synthase / 2-succinyl-6-hydroxy-2,4-cyclohexadiene-1-carboxylate synthase / o-succinylbenzoate synthase: 131059381.
Step 5: 2-Succinylbenzoate <=> 2-Succinylbenzoyl-CoA. ATP + 2-Succinylbenzoate + CoA <=> AMP + Diphosphate + 2-Succinylbenzoyl-CoA (R04030, EC 6.2.1.26). Catalysed by o-succinylbenzoate---CoA ligase: 131041096.
Step 6: 2-Succinylbenzoyl-CoA <=> 1,4-Dihydroxy-2-naphthoyl-CoA. 2-Succinylbenzoyl-CoA <=> 1,4-Dihydroxy-2-naphthoyl-CoA + H2O (R07263, EC 4.1.3.36). Catalysed by naphthoate synthase: 131078958.
Step 7: 1,4-Dihydroxy-2-naphthoyl-CoA <=> 1,4-Dihydroxy-2-naphthoate. 1,4-Dihydroxy-2-naphthoyl-CoA + H2O <=> 1,4-Dihydroxy-2-naphthoate + CoA (R07262, EC 3.1.2.28). Catalysed by 1,4-dihydroxy-2-naphthoyl-CoA hydrolase: 131042496, 131044207.
Step 8: 1,4-Dihydroxy-2-naphthoate => 2-Carboxy-1,4-naphthoquinone. Reaction R12254. No gene is listed for this step.
Step 9: 2-Carboxy-1,4-naphthoquinone + Phytyl diphosphate <=> 2-Phytyl-1,4-naphthoquinone. Phytyl diphosphate + 2-Carboxy-1,4-naphthoquinone <=> 2-Phytyl-1,4-naphthoquinone + Diphosphate + CO2 (R12255, EC 2.5.1.130). Catalysed by 2-carboxy-1,4-naphthoquinone phytyltransferase: 131029753.
Step 10: 2-Phytyl-1,4-naphthoquinone <=> Demethylphylloquinol. 2-Phytyl-1,4-naphthoquinone + NADPH + H+ <=> Demethylphylloquinol + NADP+ (R11061, EC 1.6.5.12). Catalysed by demethylphylloquinone reductase: 131076973.
Step 11: Demethylphylloquinol <=> Phylloquinol. Demethylphylloquinol + S-Adenosyl-L-methionine <=> Phylloquinol + S-Adenosyl-L-homocysteine (R04994, EC 2.1.1.329). Catalysed by demethylphylloquinol methyltransferase: 131027232.

Histidine biosynthesis, PRPP => histidine (module M00026, complete in this genome):
Step 1: 5-Phospho-alpha-D-ribose 1-diphosphate <=> 1-(5-Phospho-D-ribosyl)-ATP. Reaction R01071. No gene is listed for this step.
Step 2: 1-(5-Phospho-D-ribosyl)-ATP <=> Phosphoribosyl-AMP. 1-(5-Phospho-D-ribosyl)-ATP + H2O <=> Phosphoribosyl-AMP + Diphosphate (R04035, EC 3.6.1.31). Catalysed by phosphoribosyl-AMP cyclohydrolase / phosphoribosyl-ATP pyrophosphohydrolase: 131057047.
Step 3: Phosphoribosyl-AMP <=> 5-(5-Phospho-D-ribosylaminoformimino)-1-(5-phosphoribosyl)-imidazole-4-carboxamide. Phosphoribosyl-AMP + H2O <=> 5-(5-Phospho-D-ribosylaminoformimino)-1-(5-phosphoribosyl)-imidazole-4-carboxamide (R04037, EC 3.5.4.19). Catalysed by phosphoribosyl-AMP cyclohydrolase / phosphoribosyl-ATP pyrophosphohydrolase: 131057047.
Step 4: 5-(5-Phospho-D-ribosylaminoformimino)-1-(5-phosphoribosyl)-imidazole-4-carboxamide <=> N-(5'-Phospho-D-1'-ribulosylformimino)-5-amino-1-(5''-phospho-D-ribosyl)-4-imidazolecarboxamide (R04640, EC 5.3.1.16). Catalysed by phosphoribosylformimino-5-aminoimidazole carboxamide ribotide isomerase: 131050053.
Step 5: N-(5'-Phospho-D-1'-ribulosylformimino)-5-amino-1-(5''-phospho-D-ribosyl)-4-imidazolecarboxamide <=> D-erythro-1-(Imidazol-4-yl)glycerol 3-phosphate. N-(5'-Phospho-D-1'-ribulosylformimino)-5-amino-1-(5''-phospho-D-ribosyl)-4-imidazolecarboxamide + L-Glutamine <=> D-erythro-1-(Imidazol-4-yl)glycerol 3-phosphate + 1-(5'-Phosphoribosyl)-5-amino-4-imidazolecarboxamide + L-Glutamate (R04558, EC 4.3.2.10). Catalysed by imidazole glycerol-phosphate synthase: 131033192.
Step 6: D-erythro-1-(Imidazol-4-yl)glycerol 3-phosphate <=> 3-(Imidazol-4-yl)-2-oxopropyl phosphate. D-erythro-1-(Imidazol-4-yl)glycerol 3-phosphate <=> 3-(Imidazol-4-yl)-2-oxopropyl phosphate + H2O (R03457, EC 4.2.1.19). Catalysed by imidazoleglycerol-phosphate dehydratase: 131054360.
Step 7: 3-(Imidazol-4-yl)-2-oxopropyl phosphate <=> L-Histidinol phosphate. L-Histidinol phosphate + 2-Oxoglutarate <=> 3-(Imidazol-4-yl)-2-oxopropyl phosphate + L-Glutamate (R03243, EC 2.6.1.9). Catalysed by histidinol-phosphate aminotransferase: 131042126.
Step 8: L-Histidinol phosphate <=> L-Histidinol. L-Histidinol phosphate + H2O <=> L-Histidinol + Orthophosphate (R03013, EC 3.1.3.15). Catalysed by inositol-phosphate phosphatase / L-galactose 1-phosphate phosphatase / histidinol-phosphatase: 131056799.
Step 9: L-Histidinol <=> L-Histidinal. L-Histidinol + NAD+ <=> L-Histidinal + NADH + H+ (R03012, EC 1.1.1.23). Catalysed by histidinol dehydrogenase: 131076326.
Step 10: L-Histidinal <=> L-Histidine. L-Histidinal + H2O + NAD+ <=> L-Histidine + NADH + H+ (R01163, EC 1.1.1.23). Catalysed by histidinol dehydrogenase: 131076326.

C5 isoprenoid biosynthesis, non-mevalonate pathway (module M00096, complete in this genome):
Step 1: D-Glyceraldehyde 3-phosphate + Pyruvate <=> 1-Deoxy-D-xylulose 5-phosphate. Reaction R05636. No gene is listed for this step.
Step 2: 1-Deoxy-D-xylulose 5-phosphate <=> 2-C-Methyl-D-erythritol 4-phosphate. 2-C-Methyl-D-erythritol 4-phosphate + NADP+ <=> 1-Deoxy-D-xylulose 5-phosphate + NADPH + H+ (R05688, EC 1.1.1.267). Catalysed by 1-deoxy-D-xylulose-5-phosphate reductoisomerase: 131032459.
Step 3: 2-C-Methyl-D-erythritol 4-phosphate <=> 4-(Cytidine 5'-diphospho)-2-C-methyl-D-erythritol. 2-C-Methyl-D-erythritol 4-phosphate + CTP <=> 4-(Cytidine 5'-diphospho)-2-C-methyl-D-erythritol + Diphosphate (R05633, EC 2.7.7.60). Catalysed by 2-C-methyl-D-erythritol 4-phosphate cytidylyltransferase: 131044912.
Step 4: 4-(Cytidine 5'-diphospho)-2-C-methyl-D-erythritol <=> 2-Phospho-4-(cytidine 5'-diphospho)-2-C-methyl-D-erythritol. 4-(Cytidine 5'-diphospho)-2-C-methyl-D-erythritol + ATP <=> 2-Phospho-4-(cytidine 5'-diphospho)-2-C-methyl-D-erythritol + ADP (R05634, EC 2.7.1.148). Catalysed by 4-diphosphocytidyl-2-C-methyl-D-erythritol kinase: 131044285.
Step 5: 2-Phospho-4-(cytidine 5'-diphospho)-2-C-methyl-D-erythritol <=> 2-C-Methyl-D-erythritol 2,4-cyclodiphosphate. 2-Phospho-4-(cytidine 5'-diphospho)-2-C-methyl-D-erythritol <=> 2-C-Methyl-D-erythritol 2,4-cyclodiphosphate + CMP (R05637, EC 4.6.1.12). Catalysed by 2-C-methyl-D-erythritol 2,4-cyclodiphosphate synthase: 131032751.
Step 6: 2-C-Methyl-D-erythritol 2,4-cyclodiphosphate <=> 1-Hydroxy-2-methyl-2-butenyl 4-diphosphate. 2-C-Methyl-D-erythritol 2,4-cyclodiphosphate + 2 Reduced ferredoxin <=> 1-Hydroxy-2-methyl-2-butenyl 4-diphosphate + H2O + 2 Oxidized ferredoxin (R08689, EC 1.17.7.1). Catalysed by (E)-4-hydroxy-3-methylbut-2-enyl-diphosphate synthase: 131041292. Alternatively: 1-Hydroxy-2-methyl-2-butenyl 4-diphosphate + H2O + Oxidized flavodoxin <=> 2-C-Methyl-D-erythritol 2,4-cyclodiphosphate + Reduced flavodoxin (R10859, EC 1.17.7.3). Catalysed by (E)-4-hydroxy-3-methylbut-2-enyl-diphosphate synthase: 131041292.
Step 7: 1-Hydroxy-2-methyl-2-butenyl 4-diphosphate <=> Isopentenyl diphosphate. Reaction R05884. No gene is listed for this step.
Step 8: Isopentenyl diphosphate <=> Dimethylallyl diphosphate (R01123, EC 5.3.3.2). Catalysed by isopentenyl-diphosphate Delta-isomerase: 131033163.

Lysine biosynthesis, DAP aminotransferase pathway, aspartate => lysine (module M00527, complete in this genome):
Step 1: L-Aspartate <=> 4-Phospho-L-aspartate. ATP + L-Aspartate <=> ADP + 4-Phospho-L-aspartate (R00480, EC 2.7.2.4). Catalysed by aspartate kinase: 131077046; bifunctional aspartokinase / homoserine dehydrogenase 1: 131031450.
Step 2: 4-Phospho-L-aspartate <=> L-Aspartate 4-semialdehyde. L-Aspartate 4-semialdehyde + Orthophosphate + NADP+ <=> 4-Phospho-L-aspartate + NADPH + H+ (R02291, EC 1.2.1.11). Catalysed by aspartate-semialdehyde dehydrogenase: 131077695.
Step 3: L-Aspartate 4-semialdehyde <=> (2S,4S)-4-Hydroxy-2,3,4,5-tetrahydrodipicolinate. L-Aspartate 4-semialdehyde + Pyruvate <=> (2S,4S)-4-Hydroxy-2,3,4,5-tetrahydrodipicolinate + H2O (R10147, EC 4.3.3.7). Catalysed by 4-hydroxy-tetrahydrodipicolinate synthase: 131041205.
Step 4: (2S,4S)-4-Hydroxy-2,3,4,5-tetrahydrodipicolinate <=> 2,3,4,5-Tetrahydrodipicolinate. Reaction R04198 or R04199. No gene is listed for this step.
Step 5: 2,3,4,5-Tetrahydrodipicolinate <=> LL-2,6-Diaminoheptanedioate. LL-2,6-Diaminoheptanedioate + 2-Oxoglutarate <=> 2,3,4,5-Tetrahydrodipicolinate + L-Glutamate + H2O (R07613, EC 2.6.1.83). Catalysed by LL-diaminopimelate aminotransferase: 131079883.
Step 6: LL-2,6-Diaminoheptanedioate <=> meso-2,6-Diaminoheptanedioate (R02735, EC 5.1.1.7). Catalysed by diaminopimelate epimerase: 131065238.
Step 7: meso-2,6-Diaminoheptanedioate <=> L-Lysine. meso-2,6-Diaminoheptanedioate <=> L-Lysine + CO2 (R00451, EC 4.1.1.20). Catalysed by diaminopimelate decarboxylase: 131069535.

Threonine biosynthesis, aspartate => homoserine => threonine (module M00018, complete in this genome):
Step 1: L-Aspartate <=> 4-Phospho-L-aspartate. Reaction R00480 (131077046, 131031450), as in step 1 of module M00527.
Step 2: 4-Phospho-L-aspartate <=> L-Aspartate 4-semialdehyde. Reaction R02291 (131077695), as in step 2 of module M00527.
Step 3: L-Aspartate 4-semialdehyde <=> L-Homoserine. L-Homoserine + NAD+ <=> L-Aspartate 4-semialdehyde + NADH + H+ (R01773, EC 1.1.1.3). Catalysed by bifunctional aspartokinase / homoserine dehydrogenase 1: 131031450. Alternatively: L-Homoserine + NADP+ <=> L-Aspartate 4-semialdehyde + NADPH + H+ (R01775, EC 1.1.1.3). Catalysed by bifunctional aspartokinase / homoserine dehydrogenase 1: 131031450.
Step 4: L-Homoserine <=> O-Phospho-L-homoserine. ATP + L-Homoserine <=> ADP + O-Phospho-L-homoserine (R01771, EC 2.7.1.39). Catalysed by homoserine kinase: 131060525.
Step 5: O-Phospho-L-homoserine <=> L-Threonine. O-Phospho-L-homoserine + H2O <=> L-Threonine + Orthophosphate (R01466, EC 4.2.3.1). Catalysed by threonine synthase: 131042649.

C5 isoprenoid biosynthesis, mevalonate pathway (module M00095, complete in this genome):
Step 1: Acetyl-CoA <=> Acetoacetyl-CoA. 2 Acetyl-CoA <=> CoA + Acetoacetyl-CoA (R00238, EC 2.3.1.9). Catalysed by acetyl-CoA C-acetyltransferase: 131047994, 131068315.
Step 2: Acetoacetyl-CoA + Acetyl-CoA <=> (S)-3-Hydroxy-3-methylglutaryl-CoA. Reaction R01978. No gene is listed for this step.
Step 3: (S)-3-Hydroxy-3-methylglutaryl-CoA <=> (R)-Mevalonate. (R)-Mevalonate + CoA + 2 NADP+ <=> (S)-3-Hydroxy-3-methylglutaryl-CoA + 2 NADPH + 2 H+ (R02082, EC 1.1.1.34). Catalysed by hydroxymethylglutaryl-CoA reductase (NADPH): 131071045, 131071052, 131071058.
Step 4: (R)-Mevalonate <=> (R)-5-Phosphomevalonate. ATP + (R)-Mevalonate <=> ADP + (R)-5-Phosphomevalonate (R02245, EC 2.7.1.36). Catalysed by mevalonate kinase: 131067818.
Step 5: (R)-5-Phosphomevalonate <=> (R)-5-Diphosphomevalonate. ATP + (R)-5-Phosphomevalonate <=> ADP + (R)-5-Diphosphomevalonate (R03245, EC 2.7.4.2). Catalysed by phosphomevalonate kinase: 131041760.
Step 6: (R)-5-Diphosphomevalonate <=> Isopentenyl diphosphate. ATP + (R)-5-Diphosphomevalonate <=> ADP + Orthophosphate + Isopentenyl diphosphate + CO2 (R01121, EC 4.1.1.33). Catalysed by diphosphomevalonate decarboxylase: 131040727.
Step 7: Isopentenyl diphosphate <=> Dimethylallyl diphosphate. Reaction R01123 (131033163), as in step 8 of module M00096.

Shikimate pathway, phosphoenolpyruvate + erythrose-4P => chorismate (module M00022, complete in this genome):
Step 1: Phosphoenolpyruvate + D-Erythrose 4-phosphate <=> 2-Dehydro-3-deoxy-D-arabino-heptonate 7-phosphate. Reaction R01826. No gene is listed for this step.
Step 2: 2-Dehydro-3-deoxy-D-arabino-heptonate 7-phosphate <=> 3-Dehydroquinate. 2-Dehydro-3-deoxy-D-arabino-heptonate 7-phosphate <=> 3-Dehydroquinate + Orthophosphate (R03083, EC 4.2.3.4). Catalysed by 3-dehydroquinate synthase: 131034832.
Step 3: 3-Dehydroquinate <=> 3-Dehydroshikimate. 3-Dehydroquinate <=> 3-Dehydroshikimate + H2O (R03084, EC 4.2.1.10). Catalysed by 3-dehydroquinate dehydratase / shikimate dehydrogenase: 131066896.
Step 4: 3-Dehydroshikimate <=> Shikimate. Shikimate + NADP+ <=> 3-Dehydroshikimate + NADPH + H+ (R02413, EC 1.1.1.25). Catalysed by 3-dehydroquinate dehydratase / shikimate dehydrogenase: 131066896.
Step 5: Shikimate <=> Shikimate 3-phosphate. Reaction R02412. No gene is listed for this step.
Step 6: Shikimate 3-phosphate <=> 5-O-(1-Carboxyvinyl)-3-phosphoshikimate. Phosphoenolpyruvate + Shikimate 3-phosphate <=> Orthophosphate + 5-O-(1-Carboxyvinyl)-3-phosphoshikimate (R03460, EC 2.5.1.19). Catalysed by 3-phosphoshikimate 1-carboxyvinyltransferase: 131043615.
Step 7: 5-O-(1-Carboxyvinyl)-3-phosphoshikimate <=> Chorismate. 5-O-(1-Carboxyvinyl)-3-phosphoshikimate <=> Chorismate + Orthophosphate (R01714, EC 4.2.3.5). Catalysed by chorismate synthase: 131046646.

Tryptophan biosynthesis, chorismate => tryptophan (module M00023, complete in this genome):
Step 1: Chorismate <=> Anthranilate. Chorismate + Ammonia <=> Anthranilate + Pyruvate + H2O (R00985, EC 4.1.3.27). Catalysed by anthranilate synthase component I: 131072832; anthranilate synthase component II: 131075679. Alternatively: Chorismate + L-Glutamine <=> Anthranilate + Pyruvate + L-Glutamate (R00986, EC 4.1.3.27). Catalysed by anthranilate synthase component I: 131072832; anthranilate synthase component II: 131075679.
Step 2: Anthranilate <=> N-(5-Phospho-D-ribosyl)anthranilate. Reaction R01073. No gene is listed for this step.
Step 3: N-(5-Phospho-D-ribosyl)anthranilate <=> 1-(2-Carboxyphenylamino)-1-deoxy-D-ribulose 5-phosphate (R03509, EC 5.3.1.24). Catalysed by phosphoribosylanthranilate isomerase: 131063220.
Step 4: 1-(2-Carboxyphenylamino)-1-deoxy-D-ribulose 5-phosphate <=> Indoleglycerol phosphate. 1-(2-Carboxyphenylamino)-1-deoxy-D-ribulose 5-phosphate <=> Indoleglycerol phosphate + CO2 + H2O (R03508, EC 4.1.1.48). Catalysed by indole-3-glycerol phosphate synthase: 131068041.
Step 5: Indoleglycerol phosphate <=> L-Tryptophan. L-Serine + Indoleglycerol phosphate <=> L-Tryptophan + D-Glyceraldehyde 3-phosphate + H2O (R02722, EC 4.2.1.20). Catalysed by tryptophan synthase alpha chain: 131039425; tryptophan synthase beta chain: 131069780.

Glyoxylate cycle (module M00012, complete in this genome):
Step 1: Acetyl-CoA + Oxaloacetate <=> Citrate. Citrate + CoA <=> Acetyl-CoA + H2O + Oxaloacetate (R00351, EC 2.3.3.1). Catalysed by citrate synthase: 131060967.
Step 2: Citrate <=> cis-Aconitate. Citrate <=> cis-Aconitate + H2O (R01325, EC 4.2.1.3). Catalysed by aconitate hydratase: 131032695.
Step 3: cis-Aconitate <=> Isocitrate. Isocitrate <=> cis-Aconitate + H2O (R01900, EC 4.2.1.3). Catalysed by aconitate hydratase: 131032695.
Step 4: Isocitrate <=> Glyoxylate. Reaction R00479. No gene is listed for this step.
Step 5: Acetyl-CoA + Glyoxylate <=> (S)-Malate. (S)-Malate + CoA <=> Acetyl-CoA + H2O + Glyoxylate (R00472, EC 2.3.3.9). Catalysed by malate synthase: 131028953.
Step 6: (S)-Malate <=> Oxaloacetate. (S)-Malate + NAD+ <=> Oxaloacetate + NADH + H+ (R00342, EC 1.1.1.37). Catalysed by malate dehydrogenase: 131028825; malate dehydrogenase: 131873358.

Flavanone biosynthesis, phenylalanine => naringenin (module M00137, complete in this genome):
Step 1: L-Phenylalanine <=> trans-Cinnamate. L-Phenylalanine <=> trans-Cinnamate + Ammonia (R00697, EC 4.3.1.24). Catalysed by phenylalanine ammonia-lyase: 131067797, 131069178.
Step 2: trans-Cinnamate <=> 4-Coumarate. Reaction R02253. No gene is listed for this step.
Step 3: 4-Coumarate <=> p-Coumaroyl-CoA. ATP + 4-Coumarate + CoA <=> AMP + Diphosphate + p-Coumaroyl-CoA (R01616, EC 6.2.1.12). Catalysed by 4-coumarate--CoA ligase: 131073143.
Step 4: p-Coumaroyl-CoA <=> Naringenin chalcone. p-Coumaroyl-CoA + 3 Malonyl-CoA <=> Naringenin chalcone + 4 CoA + 3 CO2 (R01613, EC 2.3.1.74). Catalysed by chalcone synthase: 131048827.
Step 5: Naringenin chalcone <=> Naringenin. Naringenin <=> Naringenin chalcone (R02446, EC 5.5.1.6). Catalysed by chalcone isomerase: 131063179.

Gibberellin A12 biosynthesis, plants, GAPP => GA12 (module M00927, complete in this genome):
Step 1: Geranylgeranyl diphosphate <=> ent-Copalyl diphosphate. Reaction R02068. No gene is listed for this step.
Step 2: ent-Copalyl diphosphate <=> ent-Kaurene. ent-Copalyl diphosphate <=> ent-Kaurene + Diphosphate (R05092, EC 4.2.3.19). Catalysed by ent-kaurene synthase: 131043391, 131076597.
Step 3: ent-Kaurene <=> Kaur-16-en-18-ol. Reaction R06291. No gene is listed for this step.
Step 4: Kaur-16-en-18-ol <=> Kaur-16-en-18-al. Reaction R06292. No gene is listed for this step.
Step 5: Kaur-16-en-18-al <=> Kaur-16-en-18-oic acid. Reaction R06293. No gene is listed for this step.
Step 6: Kaur-16-en-18-oic acid <=> ent-7alpha-Hydroxykaur-16-en-19-oic acid. Kaur-16-en-18-oic acid + [Reduced NADPH---hemoprotein reductase] + Oxygen <=> ent-7alpha-Hydroxykaur-16-en-19-oic acid + [Oxidized NADPH---hemoprotein reductase] + H2O (R06294, EC 1.14.14.107). Catalysed by ent-kaurenoic acid monooxygenase: 131076264.
Step 7: ent-7alpha-Hydroxykaur-16-en-19-oic acid <=> Gibberellin A12 aldehyde. ent-7alpha-Hydroxykaur-16-en-19-oic acid + [Reduced NADPH---hemoprotein reductase] + Oxygen <=> Gibberellin A12 aldehyde + [Oxidized NADPH---hemoprotein reductase] + 2 H2O (R06295, EC 1.14.14.107). Catalysed by ent-kaurenoic acid monooxygenase: 131076264.
Step 8: Gibberellin A12 aldehyde <=> Gibberellin A12. Gibberellin A12 aldehyde + [Reduced NADPH---hemoprotein reductase] + Oxygen <=> Gibberellin A12 + [Oxidized NADPH---hemoprotein reductase] + H2O (R06297, EC 1.14.14.107). Catalysed by ent-kaurenoic acid monooxygenase: 131076264.

Xanthophyll cycle (module M01046, complete in this genome):
Step 1: Violaxanthin <=> Antheraxanthin. Violaxanthin + Ascorbate <=> Antheraxanthin + Dehydroascorbate + H2O (R07178, EC 1.23.5.1). Catalysed by violaxanthin de-epoxidase: 131035888.
Step 2: Antheraxanthin <=> Zeaxanthin. Antheraxanthin + Ascorbate <=> Zeaxanthin + Dehydroascorbate + H2O (R07179, EC 1.23.5.1). Catalysed by violaxanthin de-epoxidase: 131035888.
Step 3: Zeaxanthin <=> Antheraxanthin. Zeaxanthin + 2 Reduced ferredoxin + 2 H+ + Oxygen <=> Antheraxanthin + 2 Oxidized ferredoxin + H2O (R06946, EC 1.14.15.21). Catalysed by zeaxanthin epoxidase: 131030607.
Step 4: Antheraxanthin <=> Violaxanthin. Antheraxanthin + 2 Reduced ferredoxin + 2 H+ + Oxygen <=> Violaxanthin + 2 Oxidized ferredoxin + H2O (R06947, EC 1.14.15.21). Catalysed by zeaxanthin epoxidase: 131030607.

C10-C20 isoprenoid biosynthesis, bacteria (module M00364, complete in this genome):
Step 1: Dimethylallyl diphosphate + Isopentenyl diphosphate <=> Geranyl diphosphate. Dimethylallyl diphosphate + Isopentenyl diphosphate <=> Diphosphate + Geranyl diphosphate (R01658, EC 2.5.1.1). Catalysed by farnesyl diphosphate synthase: 131077771; geranylgeranyl diphosphate synthase, type II: 131028725, 131032027, 131857739; geranyl diphosphate synthase: 131029235.
Step 2: Geranyl diphosphate + Isopentenyl diphosphate <=> trans,trans-Farnesyl diphosphate. Geranyl diphosphate + Isopentenyl diphosphate <=> Diphosphate + trans,trans-Farnesyl diphosphate (R02003, EC 2.5.1.10). Catalysed by farnesyl diphosphate synthase: 131077771; geranylgeranyl diphosphate synthase, type II: 131028725, 131032027, 131857739.
Step 3: trans,trans-Farnesyl diphosphate + Isopentenyl diphosphate <=> Geranylgeranyl diphosphate. trans,trans-Farnesyl diphosphate + Isopentenyl diphosphate <=> Diphosphate + Geranylgeranyl diphosphate (R02061, EC 2.5.1.29). Catalysed by geranylgeranyl diphosphate synthase, type II: 131028725, 131032027, 131857739.

Tyrosine biosynthesis, chorismate => arogenate => tyrosine (module M00040, complete in this genome):
Step 1: Chorismate <=> Prephenate (R01715, EC 5.4.99.5). Catalysed by chorismate mutase: 131044724.
Step 2: Prephenate <=> L-Arogenate. Oxaloacetate + L-Arogenate <=> L-Aspartate + Prephenate (R01731, EC 2.6.1.78). Catalysed by bifunctional aspartate aminotransferase and glutamate/aspartate-prephenate aminotransferase: 131071892.
Step 3: L-Arogenate <=> L-Tyrosine. L-Arogenate + NADP+ <=> L-Tyrosine + CO2 + NADPH + H+ (R00733, EC 1.3.1.78). Catalysed by arogenate dehydrogenase (NADP+), plant: 131049499, 131065394, 131073889.

Leucine biosynthesis, 2-oxoisovalerate => 2-oxoisocaproate (module M00432, complete in this genome):
Step 1: 3-Methyl-2-oxobutanoic acid + Acetyl-CoA <=> alpha-Isopropylmalate. Reaction R01213. No gene is listed for this step.
Step 2: alpha-Isopropylmalate <=> (2R,3S)-3-Isopropylmalate. alpha-Isopropylmalate <=> 2-Isopropylmaleate + H2O (R03968, EC 4.2.1.33). Catalysed by 3-isopropylmalate/(R)-2-methylmalate dehydratase small subunit: 131857317. Then: (2R,3S)-3-Isopropylmalate <=> 2-Isopropylmaleate + H2O (R04001, EC 4.2.1.33). Catalysed by 3-isopropylmalate/(R)-2-methylmalate dehydratase small subunit: 131857317.
Step 3: (2R,3S)-3-Isopropylmalate => 4-Methyl-2-oxopentanoate. (2R,3S)-3-Isopropylmalate + NAD+ <=> (2S)-2-Isopropyl-3-oxosuccinate + NADH + H+ (R04426, EC 1.1.1.85). Catalysed by 3-isopropylmalate dehydrogenase: 131041791. Then: 4-Methyl-2-oxopentanoate + CO2 <=> (2S)-2-Isopropyl-3-oxosuccinate (R01652). Non-enzymatic.

Cysteine biosynthesis, serine => cysteine (module M00021, complete in this genome):
Step 1: L-Serine <=> O-Acetyl-L-serine. L-Serine + Acetyl-CoA <=> O-Acetyl-L-serine + CoA (R00586, EC 2.3.1.30). Catalysed by serine O-acetyltransferase: 131051617.
Step 2: O-Acetyl-L-serine + Hydrogen sulfide <=> L-Cysteine. O-Acetyl-L-serine + Hydrogen sulfide <=> L-Cysteine + Acetate (R00897, EC 2.5.1.47). Catalysed by cysteine synthase: 131029981, 131047131.

Flavanone biosynthesis, p-coumaroyl-CoA => liquiritigenin (module M00940, complete in this genome):
Step 1: p-Coumaroyl-CoA <=> Isoliquiritigenin. p-Coumaroyl-CoA + 3 Malonyl-CoA + NADPH + H+ <=> Isoliquiritigenin + 4 CoA + 3 CO2 + NADP+ + H2O (R06568, EC 2.3.1.170). Catalysed by chalcone synthase: 131048827; chalcone reductase: 131030004.
Step 2: Isoliquiritigenin <=> Liquiritigenin (R06556, EC 5.5.1.6). Catalysed by chalcone isomerase: 131063179.

Plastoquinone biosynthesis, homogentisate + solanesyl-PP => plastoquinol (module M00933, complete in this genome):
Step 1: Homogentisate + all-trans-Nonaprenyl diphosphate <=> 2-Methyl-6-solanyl-1,4-benzoquinol. Homogentisate + all-trans-Nonaprenyl diphosphate <=> 2-Methyl-6-solanyl-1,4-benzoquinol + Diphosphate + CO2 (R08782, EC 2.5.1.117). Catalysed by homogentisate solanesyltransferase: 131060253.
Step 2: 2-Methyl-6-solanyl-1,4-benzoquinol <=> Plastoquinol-9. S-Adenosyl-L-methionine + 2-Methyl-6-solanyl-1,4-benzoquinol <=> S-Adenosyl-L-homocysteine + Plastoquinol-9 (R10709, EC 2.1.1.295). Catalysed by MPBQ/MSBQ methyltransferase: 131028331, 131028332.

Zeaxanthin biosynthesis, lycopene => beta-carotene => zeaxanthin (module M01045, complete in this genome):
Step 1: Lycopene <=> gamma-Carotene. Reaction R05341. No gene is listed for this step.
Step 2: gamma-Carotene <=> beta-Carotene. Reaction R03824. No gene is listed for this step.
Step 3: beta-Carotene <=> beta-Cryptoxanthin. beta-Carotene + 2 Reduced ferredoxin + H+ + Oxygen <=> beta-Cryptoxanthin + 2 Oxidized ferredoxin + H2O (R07558, EC 1.14.-.-). Catalysed by beta-ring hydroxylase: 131048839.
